Lysine degradation in Treponema succinifaciens (strain ATCC 33096 / DSM 2489 / 6091)
Subsystem of Path2Models BMID000000141565, a genome-scale metabolic model of Treponema succinifaciens (strain ATCC 33096 / DSM 2489 / 6091). It holds 1 reaction.
The model assigns no subsystems; reactions are grouped by the KEGG pathway of their KEGG reaction, so a group may be only a fragment of its pathway. Arrows are two-way because the pipeline did not curate directions.

- H(+) + NADH(2-) + crotonoyl-CoA(4-) <=> butanoyl-CoA + NAD(+) in the intracellular. Butanoyl-CoA:(acceptor) 2,3-oxidoreductase (EC 1.3.1.44, 1.3.8.1, 1.3.99.2), no gene assigned.